EMBL GEMs Pantoea agglomerans C410P1: Transport, Outer Membrane
Organism: Pantoea agglomerans C410P1
37 reactions and 26 genes.
The model file names no subsystems; reactions are grouped by the subsystem or pathway that their identifiers have in BiGG, VMH, KEGG or MetaCyc, so a group may be only a fragment of its pathway.

- 1,4-alpha-D-glucan [extracellular space] → 1,4-alpha-D-glucan [periplasm]. 1,4-alpha-D-glucan transport via diffusion (extracellular to periplasm) irreversible (EC 2.4.1.161), encoded by I6L77_RS20420 [WP_033760237_1].
- 4-Hydroxybenzoate [extracellular space] ⇌ 4-Hydroxybenzoate [periplasm]. 4-Hydroxybenzoate transport (extracellular), encoded by WP_010258904.1 or WP_069026703.1.
- N-Acetylneuraminate [extracellular space] ⇌ N-Acetylneuraminate [periplasm]. N-acetylneuraminate transport via diffusion (extracellular to periplasm), encoded by WP_069025211.1 or WP_069026024.1.
- Adenosine [extracellular space] ⇌ Adenosine [periplasm]. Adenosine transport via diffusion (extracellular to periplasm), encoded by WP_033769464.1.
- Arsenate [extracellular space] ⇌ Arsenate [periplasm]. Arsenate transporter (extracellular to periplasm), encoded by WP_010258904.1 or WP_069026703.1.
- Benzoate [extracellular space] ⇌ Benzoate [periplasm]. Benzoate transport via diffusion (extracellular to periplasm), encoded by WP_010258904.1 or WP_069026703.1.
- Chloramphenicol [periplasm] + H+ [periplasm] → H+ [cytosol] + Chloramphenicol [extracellular space]. Chloramphenicol transport via TolC system, encoded by (I6L77_RS16555 [WP_010255904_1] and WP_031592166.1 and WP_039390667.1) or (I6L77_RS16555 [WP_010255904_1] and WP_039390667.1 and WP_039390832.1) or (I6L77_RS16555 [WP_010255904_1] and WP_039390667.1 and WP_069027137.1) or (I6L77_RS16555 [WP_010255904_1] and WP_039390832.1 and WP_069027181.1).
- Deoxyadenosine [extracellular space] ⇌ Deoxyadenosine [periplasm]. Deoxyadenosine transport via diffusion (extracellular to periplasm), encoded by WP_033769464.1.
- Deoxycytidine [extracellular space] ⇌ Deoxycytidine [periplasm]. Deoxycytidine transport via diffusion (extracellular to periplasm), encoded by WP_033769464.1.
- Dodecanoate (n-C12:0) [extracellular space] → Dodecanoate (n-C12:0) [periplasm]. Fatty acid (dodecanoate) transport via facilitated irreversible diffusion (extracellular to periplasm), encoded by fadL [WP_010671434_1].
- Doxorubicin [periplasm] + H+ [periplasm] → H+ [cytosol] + Doxorubicin [extracellular space]. Doxorubicin transport via TolC system, encoded by (I6L77_RS16555 [WP_010255904_1] and WP_031592166.1 and WP_039390667.1) or (I6L77_RS16555 [WP_010255904_1] and WP_039390667.1 and WP_039390832.1) or (I6L77_RS16555 [WP_010255904_1] and WP_039390667.1 and WP_069027137.1) or (I6L77_RS16555 [WP_010255904_1] and WP_039390832.1 and WP_069027181.1).
- Deoxyuridine [extracellular space] ⇌ Deoxyuridine [periplasm]. Deoxyuridine transport via diffusion (extracellular to periplasm), encoded by WP_033769464.1.
- Fe-enterobactin [extracellular space] + H+ [periplasm] → H+ [cytosol] + Fe-enterobactin [periplasm]. Fe-enterobactin transport via ton system (extracellular), encoded by WP_010249013.1 and WP_033758827.1 and WP_069025742.1 and WP_069026349.1.
- Fusidic acid [periplasm] + H+ [periplasm] → H+ [cytosol] + Fusidic acid [extracellular space]. Fusidic acid transport via TolC system, encoded by (I6L77_RS16555 [WP_010255904_1] and WP_031592166.1 and WP_039390667.1) or (I6L77_RS16555 [WP_010255904_1] and WP_039390667.1 and WP_039390832.1) or (I6L77_RS16555 [WP_010255904_1] and WP_039390667.1 and WP_069027137.1) or (I6L77_RS16555 [WP_010255904_1] and WP_039390832.1 and WP_069027181.1).
- Guanine [extracellular space] ⇌ Guanine [periplasm]. Guanine transport via diffusion (extracellular to periplasm), encoded by WP_010258904.1 or WP_033769464.1 or WP_069026703.1.
- Hexadecanoate (n-C16:0) [extracellular space] → Hexadecanoate (n-C16:0) [periplasm]. Hexadecanoate transport via facilitated irreversible diffusion (extracellular to periplasm), encoded by fadL [WP_010671434_1].
- Hexadecenoate (n-C16:1) [extracellular space] → Hexadecenoate (n-C16:1) [periplasm]. Hexadecenoate transport via facilitated irreversible diffusion (extracellular to periplasm), encoded by fadL [WP_010671434_1].
- 4-Hydroxyphenylacetate [extracellular space] ⇌ 4-Hydroxyphenylacetate [periplasm]. 4-hydroxyphenylacetate transport via diffusion (extracellular to periplasm), encoded by I6L77_RS21740 [WP_010246887_1] or WP_010255197.1 or WP_010670085.1 or WP_031590496.1 or WP_031593982.1 or WP_069025211.1 or WP_069026024.1.
- Inosine [extracellular space] ⇌ Inosine [periplasm]. Inosine transport via diffusion (extracellular to periplasm), encoded by WP_033769464.1.
- Maltohexaose [extracellular space] → Maltohexaose [periplasm]. Maltohexaose transport via diffusion (extracellular to periplasm) irreversible, encoded by I6L77_RS20420 [WP_033760237_1].
- Maltopentaose [extracellular space] → Maltopentaose [periplasm]. MaltopentaoseMaltotriose transport via diffusion (extracellular to periplasm) irreversible, encoded by I6L77_RS20420 [WP_033760237_1].
- Maltose [extracellular space] → Maltose [periplasm]. MaltoseMaltotriose transport via diffusion (extracellular to periplasm) irreversible, encoded by I6L77_RS20420 [WP_033760237_1].
- Maltotriose [extracellular space] → Maltotriose [periplasm]. Maltotriose transport via diffusion (extracellular to periplasm) irreversible, encoded by I6L77_RS20420 [WP_033760237_1].
- Maltotetraose [extracellular space] → Maltotetraose [periplasm]. MaltotetraoseMaltotriose transport via diffusion (extracellular to periplasm) irreversible, encoded by I6L77_RS20420 [WP_033760237_1].
- H+ [periplasm] + Minocycline [periplasm] → H+ [cytosol] + Minocycline [extracellular space]. Minocycline transport via TolC system, encoded by (I6L77_RS16555 [WP_010255904_1] and WP_031592166.1 and WP_039390667.1) or (I6L77_RS16555 [WP_010255904_1] and WP_039390667.1 and WP_039390832.1) or (I6L77_RS16555 [WP_010255904_1] and WP_039390667.1 and WP_069027137.1) or (I6L77_RS16555 [WP_010255904_1] and WP_039390832.1 and WP_069027181.1).
- Octadecanoate (n-C18:0) [extracellular space] → Octadecanoate (n-C18:0) [periplasm]. Octadecanoate transport via facilitated irreversible diffusion (extracellular to periplasm), encoded by fadL [WP_010671434_1].
- Octadecenoate (n-C18:1) [extracellular space] → Octadecenoate (n-C18:1) [periplasm]. Octadecenoate (n-C18:1) transport via facilitated irreversible diffusion (extracellular to periplasm), encoded by fadL [WP_010671434_1].
- H+ [periplasm] + Salmochelin-S4-Fe-III [extracellular space] → H+ [cytosol] + Salmochelin-S4-Fe-III [periplasm]. Salmochelin S4 Fe III transport via ton system extracellular, encoded by (rbsD [WP_003849483_1] and WP_031590601.1 and WP_069025545.1 and WP_069025742.1) or (WP_010249013.1 and WP_033758827.1 and WP_069025742.1 and WP_069026349.1) or (WP_010249013.1 and WP_033758827.1 and WP_069026349.1 and WP_069026596.1).
- Toluene [extracellular space] ⇌ Toluene [periplasm]. Toluene  outer membrane porin transport, encoded by WP_010258904.1 or WP_069026703.1.
- Tetradecanoate (n-C14:0) [extracellular space] → Tetradecanoate (n-C14:0) [periplasm]. Tetradecanoate transport via facilitated irreversible diffusion (extracellular to periplasm), encoded by fadL [WP_010671434_1].
- Tetradecenoate (n-C14:1) [extracellular space] → Tetradecenoate (n-C14:1) [periplasm]. Tetradecenoate transport via facilitated irreversible diffusion (extracellular to periplasm), encoded by fadL [WP_010671434_1].
- H+ [periplasm] + Tetracycline [periplasm] → H+ [cytosol] + Tetracycline [extracellular space]. Tetracycline transport via TolC system, encoded by (I6L77_RS16555 [WP_010255904_1] and WP_031592166.1 and WP_039390667.1) or (I6L77_RS16555 [WP_010255904_1] and WP_039390667.1 and WP_039390832.1) or (I6L77_RS16555 [WP_010255904_1] and WP_039390667.1 and WP_069027137.1) or (I6L77_RS16555 [WP_010255904_1] and WP_039390832.1 and WP_069027181.1).
- Uridine [extracellular space] ⇌ Uridine [periplasm]. Uridine transport via diffusion (extracellular to periplasm), encoded by WP_033769464.1.
- Novobiocin [extracellular space] ⇌ Novobiocin [periplasm]. Novobiocin transport via diffusion (extracellular to periplasm), spontaneous (no gene).
- H+ [periplasm] + Novobiocin [periplasm] → H+ [cytosol] + Novobiocin [extracellular space]. Novobiocin transport via TolC system, encoded by (I6L77_RS16555 [WP_010255904_1] and WP_031592166.1 and WP_039390667.1) or (I6L77_RS16555 [WP_010255904_1] and WP_039390667.1 and WP_039390832.1) or (I6L77_RS16555 [WP_010255904_1] and WP_039390667.1 and WP_069027137.1) or (I6L77_RS16555 [WP_010255904_1] and WP_039390832.1 and WP_069027181.1).
- Rifampin [extracellular space] ⇌ Rifampin [periplasm]. Rifampin transport via diffusion (extracellular to periplasm), spontaneous (no gene).
- H+ [periplasm] + Rifampin [periplasm] → H+ [cytosol] + Rifampin [extracellular space]. Rifampin transport via TolC system, encoded by (I6L77_RS16555 [WP_010255904_1] and WP_031592166.1 and WP_039390667.1) or (I6L77_RS16555 [WP_010255904_1] and WP_039390667.1 and WP_039390832.1) or (I6L77_RS16555 [WP_010255904_1] and WP_039390667.1 and WP_069027137.1) or (I6L77_RS16555 [WP_010255904_1] and WP_039390832.1 and WP_069027181.1).

Genes: I6L77_RS20420, WP_010258904.1, WP_069026703.1, WP_069025211.1, WP_069026024.1, WP_033769464.1, I6L77_RS16555, WP_031592166.1, WP_039390667.1, WP_039390832.1, WP_069027137.1, WP_069027181.1, fadL, WP_010249013.1, WP_033758827.1, WP_069025742.1, WP_069026349.1, I6L77_RS21740, WP_010255197.1, WP_010670085.1, WP_031590496.1, WP_031593982.1, rbsD, WP_031590601.1, WP_069025545.1, WP_069026596.1